A KEGG organism pathway
Organism: Listeria monocytogenes SLCC2755 (serotype 1/2b) (Prokaryotes > Bacteria > Bacilli > Listeria)
The steps and any description are KEGG's general ones. This genome's genes are matched to them by orthology.

Reaction sequence 1
(1) alpha-D-Glucose => alpha-D-Glucose 6-phosphate. ATP + alpha-D-Glucose <=> ADP + alpha-D-Glucose 6-phosphate (R01786, EC 2.7.1.2). Catalysed by glucokinase: glcK (LMOSLCC2755_1341).
(2) alpha-D-Glucose 6-phosphate <=> D-Fructose 6-phosphate (R13199, EC 5.3.1.9). Catalysed by glucose-6-phosphate isomerase: pgi (LMOSLCC2755_2372).
(3) D-Fructose 6-phosphate => D-Fructose 1,6-bisphosphate. ATP + D-Fructose 6-phosphate <=> ADP + D-Fructose 1,6-bisphosphate (R00756, EC 2.7.1.11). Catalysed by 6-phosphofructokinase 1: pfk (LMOSLCC2755_1579).
(4) D-Fructose 1,6-bisphosphate <=> Glycerone phosphate + D-Glyceraldehyde 3-phosphate (R01068, EC 4.1.2.13). Catalysed by fructose-bisphosphate aldolase, class II: LMOSLCC2755_0361, LMOSLCC2755_2199, LMOSLCC2755_2200.
(5) Glycerone phosphate <=> D-Glyceraldehyde 3-phosphate. D-Glyceraldehyde 3-phosphate <=> Glycerone phosphate (R01015, EC 5.3.1.1). Catalysed by triosephosphate isomerase (TIM): tpiA-1 (LMOSLCC2755_0347), tpi (LMOSLCC2755_2461).
(6) D-Glyceraldehyde 3-phosphate <=> 3-Phospho-D-glyceroyl phosphate. D-Glyceraldehyde 3-phosphate + Orthophosphate + NAD+ <=> 3-Phospho-D-glyceroyl phosphate + NADH + H+ (R01061, EC 1.2.1.12). Catalysed by glyceraldehyde 3-phosphate dehydrogenase (phosphorylating): gap (LMOSLCC2755_2463).
(7) 3-Phospho-D-glyceroyl phosphate <=> 3-Phospho-D-glycerate. ATP + 3-Phospho-D-glycerate <=> ADP + 3-Phospho-D-glyceroyl phosphate (R01512, EC 2.7.2.3). Catalysed by phosphoglycerate kinase: pgk (LMOSLCC2755_2462).
(8) 3-Phospho-D-glycerate <=> 2-Phospho-D-glycerate. 2-Phospho-D-glycerate <=> 3-Phospho-D-glycerate (R01518, EC 5.4.2.11, 5.4.2.12). Catalysed by 2,3-bisphosphoglycerate-dependent phosphoglycerate mutase: gpm (LMOSLCC2755_2273); 2,3-bisphosphoglycerate-independent phosphoglycerate mutase: pgm (LMOSLCC2755_2460).
(9) 2-Phospho-D-glycerate <=> Phosphoenolpyruvate. 2-Phospho-D-glycerate <=> Phosphoenolpyruvate + H2O (R00658, EC 4.2.1.11). Catalysed by enolase 1/2/3: eno (LMOSLCC2755_2459).
(10) Phosphoenolpyruvate => Pyruvate. ATP + Pyruvate <=> ADP + Phosphoenolpyruvate (R00200, EC 2.7.1.40). Catalysed by pyruvate kinase: pyk (LMOSLCC2755_1578).

Reaction sequence 2
(1) Pyruvate + Thiamin diphosphate => 2-(alpha-Hydroxyethyl)thiamine diphosphate. Pyruvate + Thiamin diphosphate <=> 2-(alpha-Hydroxyethyl)thiamine diphosphate + CO2 (R00014, EC 1.2.4.1). Catalysed by pyruvate dehydrogenase E1 component subunit alpha: pdhA (LMOSLCC2755_1054); pyruvate dehydrogenase E1 component subunit beta: pdhB (LMOSLCC2755_1055).
(2) 2-(alpha-Hydroxyethyl)thiamine diphosphate + Enzyme N6-(lipoyl)lysine <=> [Dihydrolipoyllysine-residue acetyltransferase] S-acetyldihydrolipoyllysine + Thiamin diphosphate (R03270, EC 1.2.4.1). Catalysed by pyruvate dehydrogenase E1 component subunit alpha: pdhA; pyruvate dehydrogenase E1 component subunit beta: pdhB.
(3) [Dihydrolipoyllysine-residue acetyltransferase] S-acetyldihydrolipoyllysine <=> Acetyl-CoA + Enzyme N6-(dihydrolipoyl)lysine. Acetyl-CoA + Enzyme N6-(dihydrolipoyl)lysine <=> CoA + [Dihydrolipoyllysine-residue acetyltransferase] S-acetyldihydrolipoyllysine (R02569, EC 2.3.1.12). Catalysed by pyruvate dehydrogenase E2 component (dihydrolipoyllysine-residue acetyltransferase): pdhC (LMOSLCC2755_1056).
  Alternative to steps 1-3: Pyruvate => Acetyl-CoA. Pyruvate + CoA + NAD+ <=> Acetyl-CoA + CO2 + NADH + H+ (R00209, EC 1.2.1.104). Catalysed by pyruvate dehydrogenase E1 component subunit alpha: pdhA; pyruvate dehydrogenase E1 component subunit beta: pdhB; dihydrolipoyl dehydrogenase: LMOSLCC2755_1373, pdhD (LMOSLCC2755_1057); pyruvate dehydrogenase E2 component (dihydrolipoyllysine-residue acetyltransferase): pdhC. Alternatively: 2 Reduced ferredoxin + Acetyl-CoA + CO2 + 2 H+ <=> 2 Oxidized ferredoxin + Pyruvate + CoA (R01196, EC 1.2.7.1). Catalysed by pyruvate-ferredoxin/flavodoxin oxidoreductase: LMOSLCC2755_0827. Alternatively: Pyruvate + CoA + Oxidized flavodoxin <=> Acetyl-CoA + CO2 + Reduced flavodoxin (R10866, EC 1.2.8.1). Catalysed by pyruvate-ferredoxin/flavodoxin oxidoreductase: LMOSLCC2755_0827.
(4) Enzyme N6-(dihydrolipoyl)lysine <=> Enzyme N6-(lipoyl)lysine. Enzyme N6-(dihydrolipoyl)lysine + NAD+ <=> Enzyme N6-(lipoyl)lysine + NADH + H+ (R07618, EC 1.8.1.4). Catalysed by dihydrolipoyl dehydrogenase: LMOSLCC2755_1373, pdhD.

Further reactions
  D-Fructose 1,6-bisphosphate => D-Fructose 6-phosphate. D-Fructose 1,6-bisphosphate + H2O <=> D-Fructose 6-phosphate + Orthophosphate (R00762, EC 3.1.3.11). Catalysed by fructose-1,6-bisphosphatase III: fbp (LMOSLCC2755_0828).
  alpha-D-Glucose <=> beta-D-Glucose (R01602, EC 5.1.3.3). Catalysed by aldose 1-epimerase: mro (LMOSLCC2755_2481).
  beta-D-Glucose => beta-D-Glucose 6-phosphate. ATP + beta-D-Glucose <=> ADP + beta-D-Glucose 6-phosphate (R01600, EC 2.7.1.2). Catalysed by glucokinase: glcK.
  alpha-D-Glucose 6-phosphate <=> beta-D-Glucose 6-phosphate (R02739, EC 5.3.1.9). Catalysed by glucose-6-phosphate isomerase: pgi.
  alpha-D-Glucose 6-phosphate <=> beta-D-Fructose 6-phosphate (R02740, EC 5.3.1.9). Catalysed by glucose-6-phosphate isomerase: pgi.
  Pyruvate <=> Phosphoenolpyruvate. ATP + Pyruvate + Orthophosphate <=> AMP + Phosphoenolpyruvate + Diphosphate (R00206, EC 2.7.9.1). Catalysed by pyruvate, orthophosphate dikinase: ppdK (LMOSLCC2755_1928).
  Acetate => Acetyl-CoA. ATP + Acetate + CoA <=> AMP + Diphosphate + Acetyl-CoA (R00235, EC 6.2.1.1). Catalysed by acetyl-CoA synthetase: acsA (LMOSLCC2755_2743).
  (S)-Lactate <=> Pyruvate. (S)-Lactate + NAD+ <=> Pyruvate + NADH + H+ (R00703, EC 1.1.1.27). Catalysed by L-lactate dehydrogenase: LMOSLCC2755_1679, ldh-2 (LMOSLCC2755_1541), ldh-1 (LMOSLCC2755_0208).
  Ethanol <=> Acetaldehyde. Ethanol + NAD+ <=> Acetaldehyde + NADH + H+ (R00754, EC 1.1.1.1). Catalysed by acetaldehyde dehydrogenase / alcohol dehydrogenase: adhE (LMOSLCC2755_1644).
  D-Glucose 1-phosphate <=> alpha-D-Glucose 6-phosphate (R00959, EC 5.4.2.2). Catalysed by phosphoglucomutase: LMOSLCC2755_2480.
  D-Glucose => alpha-D-Glucose 6-phosphate. Protein N(pi)-phospho-L-histidine + D-Glucose <=> Protein histidine + alpha-D-Glucose 6-phosphate (R02738, EC 2.7.1.199). Catalysed by sugar PTS system EIIA component: LMOSLCC2755_1019.
  Salicin => Salicin 6-phosphate. Protein N(pi)-phospho-L-histidine + Salicin <=> Protein histidine + Salicin 6-phosphate (R04394, EC 2.7.1.-). Catalysed by sugar PTS system EIIA component: LMOSLCC2755_1019.
  Salicin 6-phosphate => beta-D-Glucose 6-phosphate. Salicin 6-phosphate + H2O <=> Salicyl alcohol + beta-D-Glucose 6-phosphate (R05134, EC 3.2.1.86). Catalysed by 6-phospho-beta-glucosidase: LMOSLCC2755_0527, LMOSLCC2755_0541; 6-phospho-beta-glucosidase: LMOSLCC2755_0323, bglA (LMOSLCC2755_2795), LMOSLCC2755_0579, LMOSLCC2755_2784, LMOSLCC2755_0018, bglH (LMOSLCC2755_0918), LMOSLCC2755_0261, LMOSLCC2755_0276.
  Arbutin => Arbutin 6-phosphate. Protein N(pi)-phospho-L-histidine + Arbutin <=> Protein histidine + Arbutin 6-phosphate (R05132, EC 2.7.1.-). Catalysed by sugar PTS system EIIA component: LMOSLCC2755_1019.
  Arbutin 6-phosphate => beta-D-Glucose 6-phosphate. Arbutin 6-phosphate + H2O <=> Hydroquinone + beta-D-Glucose 6-phosphate (R05133, EC 3.2.1.86). Catalysed by 6-phospho-beta-glucosidase: LMOSLCC2755_0527, LMOSLCC2755_0541; 6-phospho-beta-glucosidase: LMOSLCC2755_0323, bglA, LMOSLCC2755_0579, LMOSLCC2755_2784, LMOSLCC2755_0018, bglH, LMOSLCC2755_0261, LMOSLCC2755_0276.

This pathway is Glycolysis / Gluconeogenesis - Listeria monocytogenes SLCC2755 (serotype 1/2b).
KEGG pathway lmw00010
Class: Metabolism > Carbohydrate metabolism

Modules complete in this genome
  Glycolysis, core module involving three-carbon compounds (M00002)
  Glycolysis (Embden-Meyerhof pathway), glucose => pyruvate (M00001)
  Pyruvate oxidation, pyruvate => acetyl-CoA (M00307)
